One subsystem of minNW_allOutput (diCenzo-GC/Tn-Core), a genome-scale metabolic model of an organism or community that the file does not name: 5 reactions.
The model file names no subsystems; reactions are grouped by the subsystem or pathway that their identifiers have in BiGG, VMH, KEGG or MetaCyc, so a group may be only a fragment of its pathway.

- NADP + (R)-3-Hydroxybutanoyl-CoA <=> H+ + NADPH + Acetoacetyl-CoA in the cytosol. 3 Hydroxybutanoyl CoA NADP oxidoreductase (EC 1.1.1.36), no gene assigned.
- Isocitrate <=> Succinate + Glyoxalate in the cytosol. Isocitrate glyoxylate-lyase (EC 4.1.3.1), no gene assigned.
- H2O + NAD + Glycolaldehyde => 2 H+ + NADH + Glycolate in the cytosol. glycolaldehyde:NAD+ oxidoreductase (EC 1.2.1.21), no gene assigned.
- O2 + Glycolate => H2O2 + Glyoxalate in the cytosol. (S)-2-Hydroxy-acid:oxygen 2-oxidoreductase (EC 1.1.3.15), no gene assigned.
- Glycine + NAD + Tetrahydrofolate <=> CO2 + NADH + NH3 + 5-10-Methylenetetrahydrofolate in the cytosol. glycine synthase (EC 1.4.4.2, 1.8.1.4, 2.1.2.10), no gene assigned.

Subsystem: Glyoxylate and dicarboxylate metabolism